sitosterol degradation to androstenedione in an organism or community that the file does not name
Subsystem of BL7 (wtscott31/megasphaera-mjr8396c-gem), a genome-scale metabolic model of an organism or community that the file does not name. It holds 22 reactions and 2 genes.

- CoA + 3-Oxoadipyl-CoA => Acetyl-CoA + Succinyl-CoA in the cytosol. Succinyl-CoA:acetyl-CoA C-acyltransferase (EC 2.3.1.16, 2.3.1.9), encoded by APHX01000022_1_45 or APHX01000022_1_46.
- Acetyl-CoA + Propionyl-CoA <=> CoA + 2-Methylacetoacetyl-CoA in the cytosol. acetyl-CoA:propanoyl-CoA 2-C-acetyltransferase (EC 2.3.1.16, 2.3.1.9), encoded by APHX01000022_1_45 or APHX01000022_1_46.
- Acetyl-CoA + Butyryl-CoA <=> CoA + 3-Oxohexanoyl-CoA in the cytosol. butanoyl-CoA:acetyl-CoA C-butanoyltransferase (EC 2.3.1.16, 2.3.1.9), encoded by APHX01000022_1_45 or APHX01000022_1_46.
- Acetyl-CoA + Octanoyl-CoA <=> CoA + 3-Oxodecanoyl-CoA in the cytosol. Octanoyl-CoA:acetyl-CoA C-acyltransferase (EC 2.3.1.16, 2.3.1.9), encoded by APHX01000022_1_45 or APHX01000022_1_46.
- Acetyl-CoA + Myristoyl-CoA <=> CoA + 3-Oxopalmitoyl-CoA in the cytosol. myristoyl-CoA:acetylCoA C-myristoyltransferase (EC 2.3.1.16, 2.3.1.9), encoded by APHX01000022_1_45 or APHX01000022_1_46.
- Acetyl-CoA + Decanoyl-CoA <=> CoA + 3-Oxododecanoyl-CoA in the cytosol. Decanoyl-CoA:acetyl-CoA C-acyltransferase (EC 2.3.1.16, 2.3.1.9), encoded by APHX01000022_1_45 or APHX01000022_1_46.
- Acetyl-CoA + Hexanoyl-CoA <=> CoA + 3-Oxooctanoyl-CoA in the cytosol. Hexanoyl-CoA:acetyl-CoA C-acyltransferase (EC 2.3.1.16, 2.3.1.9), encoded by APHX01000022_1_45 or APHX01000022_1_46.
- CoA + Benzoyl acetyl-CoA <=> H+ + Acetyl-CoA + Benzoyl-CoA in the cytosol. rxn03796 (EC 2.3.1.16, 2.3.1.9), encoded by APHX01000022_1_45 or APHX01000022_1_46.
- Acetyl-CoA + Acyl-CoA <=> CoA + 3-Oxoacyl-CoA in the cytosol. Acyl-CoA:acetyl-CoA C-acyltransferase (EC 2.3.1.16, 2.3.1.9), encoded by APHX01000022_1_45 or APHX01000022_1_46.
- Acetyl-CoA + Lauroyl-CoA <=> CoA + 3-Oxotetradecanoyl-CoA in the cytosol. Lauroyl-CoA:acetyl-CoA C-acyltransferase (EC 2.3.1.16, 2.3.1.9), encoded by APHX01000022_1_45 or APHX01000022_1_46.
- Acetyl-CoA + OPC6-CoA <=> CoA + 3-Oxo-OPC8-CoA in the cytosol. rxn07681 (EC 2.3.1.16, 2.3.1.9), encoded by APHX01000022_1_45 or APHX01000022_1_46.
- Acetyl-CoA + OPC4-CoA <=> CoA + 3-Oxo-OPC6-CoA in the cytosol. rxn07685 (EC 2.3.1.16, 2.3.1.9), encoded by APHX01000022_1_45 or APHX01000022_1_46.
- Acetyl-CoA + (+)-7-Isojasmonic acid CoA <=> CoA + 3-Oxo-OPC4-CoA in the cytosol. rxn07689 (EC 2.3.1.16, 2.3.1.9), encoded by APHX01000022_1_45 or APHX01000022_1_46.
- Acetyl-CoA + (4Z,7Z,10Z,13Z,16Z,19Z)-Docosahexaenoyl-CoA <=> CoA + (6Z,9Z,12Z,15Z,18Z,21Z)-3-Oxotetracosahexa-6,9,12,15,18,21-enoyl-CoA in the cytosol. rxn07727 (EC 2.3.1.16, 2.3.1.9), encoded by APHX01000022_1_45 or APHX01000022_1_46.
- Acetyl-CoA + (4Z,7Z,10Z,13Z,16Z)-Docosapentaenoyl-CoA <=> CoA + (6Z,9Z,12Z,15Z,18Z)-3-Oxotetracosapenta-6,9,12,15,18-enoyl-CoA in the cytosol. rxn07743 (EC 2.3.1.16, 2.3.1.9), encoded by APHX01000022_1_45 or APHX01000022_1_46.
- CoA + 7-Methyl-3-oxo-6-octenoyl-CoA <=> Acetyl-CoA + 5-Methylhex-4-enoyl-CoA in the cytosol. 7-methyl-3-oxo-6-octenoyl-CoA:acetyl-CoA C-acyltransferase (EC 2.3.1.16, 2.3.1.9), encoded by APHX01000022_1_45 or APHX01000022_1_46.
- CoA + 5-Methyl-3-oxo-4-hexenoyl-CoA <=> H+ + Acetyl-CoA + Dimethylacryloyl-CoA in the cytosol. 3-methylcrotonyl-CoA:acetyl-CoA C-acyltransferase (EC 2.3.1.16, 2.3.1.9), encoded by APHX01000022_1_45 or APHX01000022_1_46.
- CoA + 3-Oxostearoyl-CoA => H+ + Acetyl-CoA + Palmitoyl-CoA in the cytosol. 3-ketoacyl-CoA thiolase (EC 2.3.1.16, 2.3.1.9), encoded by APHX01000022_1_45 or APHX01000022_1_46.
- Propionyl-CoA + Choloyl-CoA <=> CoA + 3alpha,7alpha,12alpha-Trihydroxy-5beta-24-oxocholestanoyl-CoA in the cytosol. 3alpha,7alpha,12alpha-trihydroxy-5beta-cholanoyl-CoA:propanoyl-CoA C-acyltransferase (EC 2.3.1.176), encoded by APHX01000022_1_45.
- CoA + 3alpha,7alpha-Dihydroxy-5beta-24-oxocholestanoyl-CoA => Propionyl-CoA + Chenodeoxyglycocholoyl-CoA in the cytosol. acetyl-CoA C-acyltransferase, putative / 3-ketoacyl-CoA thiolase, putative (EC 2.3.1.16, 2.3.1.9), encoded by APHX01000022_1_45 or APHX01000022_1_46.
- Propionyl-CoA + 4,8,12-Trimethyltridecanoyl-CoA <=> CoA + 3-Oxopristanoyl-CoA in the cytosol. 4,8,12-Trimethyltridecanoyl-CoA:propanoyl-CoA C2-4,8,12-trimethyltridecanoyltransferase (EC 2.3.1.176), encoded by APHX01000022_1_45.
- Propionyl-CoA + Chenodeoxycholoyl-CoA <=> CoA + 3alpha,7alpha-Dihydroxy-5beta-24-oxocholestanoyl-CoA in the cytosol. Propanoyl-CoA:acetyl-CoA C-acyltransferase (EC 2.3.1.176), encoded by APHX01000022_1_45.

Genes: APHX01000022_1_45, APHX01000022_1_46